Histidine metabolism in Mycobacterium abscessus 5S 0304
Subsystem of AGORA2 Mycobacterium abscessus 5S 0304, a genome-scale metabolic model of Mycobacterium abscessus 5S 0304, version 2.01. It holds 13 reactions and 22 genes.
Reactions are grouped by the subsystem they have in other AGORA2 strains.

1. ATP phosphoribosyltransferase, EC 2.4.2.17
   ATP + 5-Phospho-alpha-D-ribose 1-diphosphate => Diphosphate + 1-(5-Phosphoribosyl)-ATP  (cytoplasm)
   Genes: 1001728.3.945_1.peg

2. phosphoribosyl-ATP pyrophosphatase, EC 3.6.1.31
   H2O + 1-(5-Phosphoribosyl)-ATP => H+ + Diphosphate + 1-(5-Phosphoribosyl)-AMP  (cytoplasm)
   Genes: 1001728.3.944_4.peg

3. phosphoribosyl-AMP cyclohydrolase, EC 3.5.4.19
   H2O + 1-(5-Phosphoribosyl)-AMP => 1-(5-Phosphoribosyl)-5-[(5-phosphoribosylamino)methylideneamino]imidazole-4-carboxamide  (cytoplasm)
   Genes: 1001728.3.1542_5.peg

4. 1-(5-phosphoribosyl)-5-[(5-phosphoribosylamino)methylideneamino)imidazole-4-carboxamide isomerase, EC 5.3.1.16
   1-(5-Phosphoribosyl)-5-[(5-phosphoribosylamino)methylideneamino]imidazole-4-carboxamide <=> 5-[(5-phospho-1-deoxyribulos-1-ylamino)methylideneamino]-1-(5-phosphoribosyl)imidazole-4-carboxamide  (cytoplasm)
   Genes: 1001728.3.1545_6.peg

5. Imidazole-glycerol-3-phosphate synthase, EC 2.4.2.-
   L-glutamine + 5-[(5-phospho-1-deoxyribulos-1-ylamino)methylideneamino]-1-(5-phosphoribosyl)imidazole-4-carboxamide => 5-Amino-1-(5-Phospho-D-ribosyl)imidazole-4-carboxamide + D-erythro-1-(Imidazol-4-yl)glycerol 3-phosphate + L-glutamate + H+  (cytoplasm)
   Genes: 1001728.3.1546_7.peg

6. imidazoleglycerol-phosphate dehydratase, EC 4.2.1.19
   D-erythro-1-(Imidazol-4-yl)glycerol 3-phosphate => H2O + 3-(Imidazol-4-yl)-2-oxopropyl phosphate  (cytoplasm)
   Genes: 1001728.3.1547_8.peg

7. Histidinol-phosphate aminotransferase (EC 2.6.1.9)
   2-Oxoglutarate + L-Histidinol phosphate <=> L-glutamate + 3-(Imidazol-4-yl)-2-oxopropyl phosphate  (cytoplasm)
   Genes: 1001728.3.1548_9.peg

8. histidinol-phosphatase, EC 3.1.3.15
   H2O + L-Histidinol phosphate => L-Histidinol + phosphate  (cytoplasm)
   Genes: 1001728.3.1544_12.peg or 1001728.3.2759_12.peg

9. histidinol dehydrogenase, EC 1.1.1.23
   H2O + L-Histidinol + 2 NAD+ => 3 H+ + L-histidine + 2 NADH  (cytoplasm)
   Genes: 1001728.3.1549_15.peg

10. L-histidinol:NAD+ oxidoreductase
   L-Histidinol + NAD+ <=> H+ + L-Histidinal + NADH  (cytoplasm)
   Genes: HJ82_RS17890

11. L-histidinal:NAD+ oxidoreductase
   H2O + L-Histidinal + NAD+ => 2 H+ + L-histidine + NADH  (cytoplasm)
   Genes: HJ82_RS17890

12. Imidazole Acetaldeyde Dehydrogenase, EC 1.2.1.3
   H2O + imidazole-4-acetaldehyde + NAD+ => 2 H+ + imidazol-4-ylacetate + NADH  (cytoplasm)
   Genes: HJ82_RS24535 or HJ82_RS01235 or HJ82_RS00685 or HJ82_RS00090 or HJ82_RS06380 or HJ82_RS06970 or HJ82_RS08520 or HJ82_RS16725 or HJ82_RS06670 or HJ82_RS17310

13. iad[c] amidohydrolase, EC 3.5.1.4
   H2O + Indole-3-acetamide => indole-3-acetate + Ammonium  (cytoplasm)
   Genes: HJ82_RS17180